One subsystem of Bacteroides fragilis YCH46 (cgj-tang/MAMBO_MCMC_run), a genome-scale metabolic model of Bacteroides fragilis YCH46: 20 reactions and 18 genes.
The model file names no subsystems; reactions are grouped by the subsystem or pathway that their identifiers have in BiGG, VMH, KEGG or MetaCyc, so a group may be only a fragment of its pathway.

- D-Erythrose 4-phosphate + H2O + Phosphoenolpyruvate => 2-Dehydro-3-deoxy-D-arabino-heptonate 7-phosphate + phosphate in the cytosol. 3-deoxy-D-arabino-heptulosonate 7-phosphate synthetase (EC 4.1.2.15), encoded by 6666666.58861.peg.4078.
- 2-Dehydro-3-deoxy-D-arabino-heptonate 7-phosphate => 3-Dehydroquinate + phosphate in the cytosol. 3-dehydroquinate synthase (EC 4.2.3.4), encoded by 6666666.58861.peg.801.
- 3-Dehydroquinate => 3-Dehydroshikimate + H2O in the cytosol. 3-dehydroquinate dehydratase, irreversible (EC 4.2.1.10), encoded by 6666666.58861.peg.4628.
- 3-Dehydroshikimate + H+ + NADPH <=> NADP+ + Shikimate in the cytosol. shikimate dehydrogenase (EC 1.1.1.25), encoded by 6666666.58861.peg.973.
- ATP + Shikimate => ADP + H+ + Shikimate 5-phosphate in the cytosol. shikimate kinase (EC 2.7.1.71), encoded by 295405.11.peg.265.
- Phosphoenolpyruvate + Shikimate 5-phosphate <=> 5-O-(1-Carboxyvinyl)-3-phosphoshikimate + phosphate in the cytosol. 3-phosphoshikimate 1-carboxyvinyltransferase (EC 2.5.1.19), encoded by 295405.11.peg.749.
- 5-O-(1-Carboxyvinyl)-3-phosphoshikimate => chorismate + phosphate in the cytosol. chorismate synthase (EC 4.2.3.5), encoded by 6666666.58861.peg.3916.
- chorismate + L-glutamine => anthranilate + L-glutamate(1-) + H+ + pyruvate in the cytosol. anthranilate synthase (EC 4.1.3.27), encoded by 6666666.58861.peg.2735 and 295405.11.peg.2563.
- anthranilate + 5-Phospho-alpha-D-ribose 1-diphosphate => Diphosphate + N-(5-Phospho-D-ribosyl)anthranilate in the cytosol. anthranilate phosphoribosyltransferase (EC 2.4.2.18), encoded by 295405.11.peg.2565.
- 2-Oxoglutarate + L-phenylalanine <=> L-glutamate(1-) + keto-phenylpyruvate in the cytosol. phenylalanine transaminase (EC 2.6.1.58), encoded by 6666666.58861.peg.4077 or 6666666.58861.peg.3281.
- 2-Oxoglutarate + L-tyrosine <=> 3-(4-hydroxyphenyl)pyruvate + L-glutamate(1-) in the cytosol. tyrosine transaminase (EC 2.6.1.5), encoded by 6666666.58861.peg.4077 or 6666666.58861.peg.3281.
- 3-(4-hydroxyphenyl)pyruvate + CoA + Oxidized ferredoxin + H+ <=> CO2 + Reduced ferredoxin + 4-Hydroxyphenylacetyl-CoA in the cytosol. indolepyruvate ferredoxin oxidoreductase (hydroxyphenylpyvurate) (EC 1.2.7.8), no gene assigned.
- CoA + Oxidized ferredoxin + H+ + keto-phenylpyruvate <=> CO2 + Reduced ferredoxin + phenylacetyl-CoA(4-) in the cytosol. indolepyruvate ferredoxin oxidoreductase (phenylpyvurate) (EC 1.2.7.8), no gene assigned.
- H2O + L-tryptophan <=> Indole + Ammonium + pyruvate in the cytosol. Tryptophanase (L-tryptophan) (EC 4.1.99.1), no gene assigned.
- chorismate => Prephenate in the cytosol. chorismate mutase (EC 5.4.99.5), encoded by 6666666.58861.peg.4078.
- NAD+ + Prephenate => 3-(4-hydroxyphenyl)pyruvate + CO2 + NADH in the cytosol. prephenate dehydrogenase (EC 1.3.1.12), encoded by 6666666.58861.peg.4079.
- NADP+ + Prephenate => 3-(4-hydroxyphenyl)pyruvate + CO2 + NADPH in the cytosol. PrephenateNADP+ oxidoreductase(decarboxylating) (EC 1.3.1.13), encoded by 6666666.58861.peg.4079.
- H+ + Prephenate => CO2 + H2O + keto-phenylpyruvate in the cytosol. prephenate dehydratase (EC 4.2.1.51), encoded by 295405.11.peg.3786.
- 1-(2-Carboxyphenylamino)-1-deoxy-D-ribulose 5-phosphate + H+ => C-(3-Indolyl)-glycerol 3-phosphate + CO2 + H2O in the cytosol. indole-3-glycerol-phosphate synthase (EC 4.1.1.48), encoded by 6666666.58861.peg.2738.
- C-(3-Indolyl)-glycerol 3-phosphate + L-serine => Glyceraldehyde 3-phosphate + H2O + L-tryptophan in the cytosol. tryptophan synthase (indoleglycerol phosphate) (EC 4.2.1.20), encoded by 6666666.58861.peg.1761 or (6666666.58861.peg.2734 and 6666666.58861.peg.2740).

Subsystem: Tyrosine, Tryptophan, and Phenylalanine Metabolism